FNED7-bin-2 (celawson87/reverseEcology): Cysteine and methionine metabolism
Organism: an organism or community that the file does not name
13 reactions and 14 genes.
The model file names no subsystems; reactions are grouped by the subsystem or pathway that their identifiers have in BiGG, VMH, KEGG or MetaCyc, so a group may be only a fragment of its pathway.

reaction | equation | compartment | EC | gene rule | PMID
rxn00423_c: acetyl CoA L serine O acetyltransferase | Acetyl-CoA + L-Serine => CoA + O-Acetyl-L-serine | cytosol | 2.3.1.30 | FNED7-bin-2_CDS_1684 | -
rxn00649_c: O3 acetyl L serine hydrogen sulfide 2 amino 2 carboxyethyltransferase | H2S + O-Acetyl-L-serine => Acetate + L-Cysteine | cytosol | 2.5.1.47, 2.5.1.65 | FNED7-bin-2_CDS_1685 or FNED7-bin-2_CDS_2002 | -
rxn02302_c: O-Acetyl-L-homoserine succinate-lyase (adding cysteine) | L-Cysteine + O-Acetyl-L-homoserine <=> Acetate + H+ + Cystathionine | cytosol | 2.5.1.48 | FNED7-bin-2_CDS_2065 | -
rxn05957_c: O4 succinyl L homoserine hydrogen sulfide S 3 amino 3 carboxypropyltransferase | H2S + O-Succinyl-L-homoserine => Succinate + Homocysteine | cytosol | 2.5.1.-, 2.5.1.48 | FNED7-bin-2_CDS_2799 | -
rxn00693_c: 5-Methyltetrahydrofolate:L-homocysteine S-methyltransferase | Homocysteine + 5-Methyltetrahydrofolate <=> L-Methionine + Tetrahydrofolate | cytosol | 2.1.1.13 | FNED7-bin-2_CDS_2596 | -
rxn00126_c: ATP L methionine S adenosyltransferase | H2O + ATP + L-Methionine => Phosphate + PPi + S-Adenosyl-L-methionine + H+ | cytosol | 2.5.1.6 | FNED7-bin-2_CDS_2615 | -
rxn06077_c: L-methionine:oxidized-thioredoxin S-oxidoreductase | H2O + L-Methionine + trdox <=> L-Methionine S-oxide + trdrd | cytosol | 1.8.4.13, 1.8.4.14 | FNED7-bin-2_CDS_2070 | -
rxn06078_c: O acetyl L homoserine acetate lyase L homocysteine forming | H2S2O3 + O-Acetyl-L-homoserine + trdrd => Acetate + H+ + Sulfite + Homocysteine + trdox | cytosol | - | FNED7-bin-2_CDS_2799 | -
rxn00141_c: S-Adenosyl-L-homocysteine hydrolase | H2O + S-Adenosyl-homocysteine <=> Homocysteine + Adenosine | cytosol | 3.3.1.1 | FNED7-bin-2_CDS_2080 or (FNED7-bin-2_CDS_2421 or FNED7-bin-2_CDS_1822) | -
rxn00740_c: O Succinyl L homoserine succinate lyase deaminating 2 oxobutanoate forming | H2O + O-Succinyl-L-homoserine => NH3 + Succinate + H+ + 2-Oxobutyrate | cytosol | 2.5.1.48, 4.3.1.- | FNED7-bin-2_CDS_2065 | -
rxn01303_c: Acetyl-CoA:L-homoserine O-acetyltransferase | Acetyl-CoA + L-Homoserine => CoA + O-Acetyl-L-homoserine | cytosol | 2.3.1.31 | FNED7-bin-2_CDS_2800 or FNED7-bin-2_CDS_2934 | -
rxn00952_c: O acetyl L homoserine hydrogen sulfide S 3 amino 3 carboxypropyltransferase | H2S + O-Acetyl-L-homoserine => Acetate + Homocysteine | cytosol | 2.5.1.49, 4.2.99.10 | FNED7-bin-2_CDS_2799 | -
rxn02228_c: 3-Mercaptolactate:NAD+ oxidoreductase | NAD + 3-Mercaptolactate <=> NADH + H+ + Mercaptopyruvate | cytosol | 1.1.1.27 | FNED7-bin-2_CDS_1632 | -

Genes: FNED7-bin-2_CDS_1684, FNED7-bin-2_CDS_1685, FNED7-bin-2_CDS_2002, FNED7-bin-2_CDS_2799, FNED7-bin-2_CDS_2615, FNED7-bin-2_CDS_2065, FNED7-bin-2_CDS_2070, FNED7-bin-2_CDS_2800, FNED7-bin-2_CDS_2934, FNED7-bin-2_CDS_1632, FNED7-bin-2_CDS_2596, FNED7-bin-2_CDS_2080, FNED7-bin-2_CDS_2421, FNED7-bin-2_CDS_1822